Fructose and mannose metabolism in Schaalia georgiae DSM 6843
Subsystem of 1120942.4 (emmamglass/ProbioticsAndWomensHealth), a genome-scale metabolic model of Schaalia georgiae DSM 6843. It holds 20 reactions and 26 genes.
The model file names no subsystems; reactions are grouped by the subsystem or pathway that their identifiers have in BiGG, VMH, KEGG or MetaCyc, so a group may be only a fragment of its pathway.
Gene identifiers with a prefix, such as air:NCTC12972_01066, appear to be sequence matches in KEGG and can belong to other species.

1. D-Mannose 6-phosphate 1,6-phosphomutase (rxn32754_c), EC 5.4.2.8
   D-Mannose1-phosphate ⇌ D-mannose-6-phosphate  (cytosol)
   Genes: air:NCTC12972_01066 or air:NCTC12972_01240

2. D-mannose-6-phosphate aldose-ketose-isomerase (rxn32684_c), EC 5.3.1.8
   D-mannose-6-phosphate ⇌ 6-O-phosphonato-beta-D-fructofuranose  (cytosol)
   Genes: amy:ADJ76_04650

3. Diphosphate:Beta-D-Fructose-6-Phosphate 1-Phosphotransferase (rxn15298_c), EC 2.7.1.90
   PPi + 6-O-phosphonato-beta-D-fructofuranose ⇌ Phosphate + H+ + 1,6-di-O-phosphonato-beta-D-fructofuranose  (cytosol)
   Genes: amy:ADJ76_03840

4. D-Mannitol-1-Phosphate:Nad+ 5-Oxidoreductase (rxn15354_c), EC 1.1.1.140
   D-mannitol-1-phosphate + NAD ⇌ NADH + H+ + 6-O-phosphonato-beta-D-fructofuranose  (cytosol)
   Genes: tdf:H9L22_11665

5. ATP:D-fructose 6-phosphotransferase (rxn32658_c), EC 2.7.1.1, 2.7.1.4
   ATP + D-Fructose ⇌ ADP + H+ + 6-O-phosphonato-beta-D-fructofuranose  (cytosol)
   Genes: soo:FBF35_08080 or amy:ADJ76_02475

6. D-Fructose 1-phosphate D-glyceraldehyde-3-phosphate-lyase (rxn38459_c), EC 4.1.2.13
   D-fructose-1-phosphate ⇌ D-Glyceraldehyde + Glycerone-phosphate  (cytosol)
   Genes: soo:FBF35_01935 or soo:FBF35_09140

7. alpha-D-Glucose aldose-ketose-isomerase (rxn32387_c), EC 5.3.1.5
   ALPHA-D-GLUCOSE ⇌ D-Fructose  (cytosol)
   Genes: amy:ADJ76_07965 or cbei:LF65_01609

8. beta-D-Fructan fructohydrolase (rxn15088_c), EC 3.2.1.80
   Levan + H2O ⇌ D-Fructose  (cytosol)
   Genes: marf:CJ739_2575

9. D-Mannitol:NAD+ 2-oxidoreductase (rxn00629_c), EC 1.1.1.11, 1.1.1.124, 1.1.1.138
   NAD + D-Mannitol ⇌ NADH + H+ + D-Fructose  (cytosol)
   Genes: avc:NCTC10951_02816

10. D-Glucitol:NAD+ 2-oxidoreductase (rxn00634_c), EC 1.1.1.124, 1.1.1.138, 1.1.1.14
   NAD + Sorbitol ⇌ NADH + H+ + D-Fructose  (cytosol)
   Genes: amy:ADJ76_03350

11. D-Allose-6-Phosphate Aldose-Ketose-Isomerase (rxn08113_c), EC 5.3.1.-
   D-Allose 6-phosphate ⇌ Allulose 6-phosphate  (cytosol)
   Genes: amy:ADJ76_04970 or taz:TREAZ_2070

12. Mannose-1-Phosphate Guanylyltransferase (rxn33633_c), EC 2.7.7.13
   GTP + D-Mannose1-phosphate → PPi + GDP-mannose  (cytosol)
   Genes: soo:FBF35_02690

13. Protein-N(pai)-phosphohistidine:sugar N(pai)-phosphotransferase (rxn06224_c), EC 2.7.1.69
   D-Mannitol + Protein N-pros-phosphohistidine ⇌ 1-O-phosphonato-D-mannitol + Protein histidine  (cytosol)
   Genes: dat:HRM2_08670

14. rxn02313 (rxn02313_c), EC 1.1.1.-
   L-Sorbose 1P + NADPH + H+ ⇌ NADP + D-mannitol-1-phosphate  (cytosol)
   Genes: amy:ADJ76_05890

15. D-sorbitol-6-phosphate:NAD 2-oxidoreductase (rxn15656_c), EC 1.1.1.140
   NAD + D-mannitol-1-phosphate ⇌ NADH + H+ + D-fructose-6-phosphate  (cytosol)
   Genes: soo:FBF35_02275

16. L-Fucose Aldose-Ketose-Isomerase (rxn02263_c), EC 5.3.1.25, 5.3.1.3
   L-Fucose ⇌ L-Fuculose  (cytosol)
   Genes: amy:ADJ76_05940

17. GDP-6-deoxy-D-mannose:NADP+ 4-oxidoreductase (rxn02440_c), EC 1.1.1.187, 1.1.1.281
   GDP-D-rhamnose + NADP ⇌ GDP-4-dehydro-D-rhamnose + NADPH + H+  (cytosol)
   Genes: rhy:RD110_05005

18. GDP-6-deoxy-D-mannose:NAD+ 4-oxidoreductase (rxn02438_c), EC 1.1.1.187, 1.1.1.281
   GDP-D-rhamnose + NAD ⇌ NADH + H+ + GDP-4-dehydro-D-rhamnose  (cytosol)
   Genes: rhy:RD110_05005

19. L-Rhamnose ketol-isomerase (rxn15338_c), EC 5.3.1.14
   alpha-L-Rhamnose ⇌ L-Rhamnulose  (cytosol)
   Genes: pbo:PACID_06580

20. ATP:L-rhamnulose 1-phosphotransferase (rxn02161_c), EC 2.7.1.5
   L-Rhamnulose + ATP ⇌ L-Rhamnulose 1-phosphate + ADP + H+  (cytosol)
   Genes: soo:FBF35_02235 or tfa:BW733_11770 or aaci:ASQ49_01485